Cardiolipin Biosynthesis CL(8:0/13:0/13:0/20:0) (SMP0227522)

Organism: Homo sapiens
Category: Metabolite Pathway / Metabolic

Summary
Cardiolipin (CL) is an important component of the inner mitochondrial membrane where it constitutes about 20% of the total lipid composition. It is essential for the optimal function of numerous enzymes that are involved in mitochondrial energy metabolism (Wikipedia). Cardiolipin biosynthesis occurs mainly in the mitochondria, but there also exists an alternative synthesis route for CDP-diacylglycerol that takes place in the endoplasmic reticulum. This second route may supplement this pathway. All membrane-localized enzymes are coloured dark green in the image. First, dihydroxyacetone phosphate (or glycerone phosphate) from glycolysis is used by the cytosolic enzyme glycerol-3-phosphate dehydrogenase [NAD(+)] to synthesize sn-glycerol 3-phosphate. Second, the mitochondrial outer membrane enzyme glycerol-3-phosphate acyltransferase esterifies an acyl-group to the sn-1 position of sn-glycerol 3-phosphate to form 1-acyl-sn-glycerol 3-phosphate (lysophosphatidic acid or LPA). Third, the enzyme 1-acyl-sn-glycerol-3-phosphate acyltransferase converts LPA into phosphatidic acid (PA or 1,2-diacyl-sn-glycerol 3-phosphate) by esterifying an acyl-group to the sn-2 position of the glycerol backbone. PA is then transferred to the inner mitochondrial membrane to continue cardiolipin synthesis. Fourth, magnesium-dependent phosphatidate cytidylyltransferase catalyzes the conversion of PA into CDP-diacylglycerol. Fifth, CDP-diacylglycerol--glycerol-3-phosphate 3-phosphatidyltransferase synthesizes phosphatidylglycerophosphate (PGP). Sixth, phosphatidylglycerophosphatase and protein-tyrosine phosphatase dephosphorylates PGP to form phosphatidylglycerol (PG). Last, cardiolipin synthase catalyzes the synthesis of cardiolipin by transferring a phosphatidyl group from a second CDP-diacylglycerol to PG. It requires a divalent metal cation cofactor.

Reactions among these elements
1. Dihydroxyacetone phosphate + NADH => Glycerol 3-phosphate + NAD; catalysed by Glycerol-3-phosphate dehydrogenase [NAD(+)], cytoplasmic (GPD1)
2. Octanoyl-CoA + Glycerol 3-phosphate => Coenzyme A + LysoPA(8:0/0:0); catalysed by Glycerol-3-phosphate acyltransferase (GPAM)
3. LysoPA(8:0/0:0) + Tridecanoyl-CoA => Coenzyme A + PA(8:0/13:0); catalysed by 1-Acyl-sn-glycerol-3-phosphate acyltransferase epsilon

Proteins
Glycerol-3-phosphate dehydrogenase [NAD(+)], cytoplasmic (GPD1, P21695); 1-Acyl-sn-glycerol-3-phosphate acyltransferase epsilon (AGPAT5, Q9NUQ2); Phosphatidate cytidylyltransferase 2 (CDS2, O95674); CDP-diacylglycerol--glycerol-3-phosphate 3-phosphatidyltransferase, mitochondrial (PGS1, Q32NB8); Phosphatidylglycerophosphatase and protein-tyrosine phosphatase 1 (PTPMT1, Q8WUK0); Cardiolipin synthase (CRLS1, Q9UJA2); Glycerol-3-phosphate acyltransferase

Genes in the diagram
GPAM

Metabolites
Coenzyme A; Cytidine monophosphate; Cytidine triphosphate; Dihydroxyacetone phosphate; Glycerol 3-phosphate; Hydrogen Ion; LysoPA(8:0/0:0); NAD; NADH; Octanoyl-CoA; PA(8:0/13:0); PG(16:0/16:0); Phosphate; Pyrophosphate; Tridecanoyl-CoA; Water

References
PMID 16678169, PMID 21173190, PMID 22409430, PMID 18238778, PMID 16460752, PMID 24549054, PMID 7772607, PMID 14702039, PMID 17974005